One subsystem of 33025.13 (emmamglass/ProbioticsAndWomensHealth), a genome-scale metabolic model of Phascolarctobacterium faecium: 8 reactions and 9 genes.
The model file names no subsystems; reactions are grouped by the subsystem or pathway that their identifiers have in BiGG, VMH, KEGG or MetaCyc, so a group may be only a fragment of its pathway.
Identifiers like pfac:PFJ30894_02036 are KEGG genes, often of other species, which seem to stand in for this genome's matching genes.

1. D-Glyceraldehyde:Nad+ Oxidoreductase, EC 1.2.1.3
   H2O + NAD + D-Glyceraldehyde => Glycerate + NADH + 2 H+  (cytosol)
   Genes: pfac:PFJ30894_02036

2. Triacylglycerol acylhydrolase, EC 3.1.1.3
   Triglyceride + H2O <=> 1,2-Diacyl-sn-glycerol + H+ + Fatty acid  (cytosol)
   Genes: abl:A7H1H_1425

3. Diglucosyl diacylglycerol synthase, EC 2.4.1.-, 2.4.1.315
   Glcbeta1->3acyl2Gro + UDP-glucose <=> Diglucosyl-diacylglycerol + UDP  (cytosol)
   Genes: pfac:PFJ30894_01624

4. Phosphatidylglycerol:Membrane-Derived-Oligosaccharide-D-Glucose Glycerophosphotransferase, EC 2.7.8.20
   Phosphatidylglycerol + Diglucosyl-diacylglycerol <=> Glycerophosphoglycoglycerolipid + 1,2-Diacyl-sn-glycerol  (cytosol)
   Genes: mhw:ACT01_07725 or pfac:PFJ30894_00039

5. UDPglucose:1,2-diacylglycerol 3-D-glucosyltransferase, EC 2.4.1.157, 2.4.1.336
   1,2-Diacyl-sn-glycerol + UDP-glucose <=> Glcbeta1->3acyl2Gro + UDP  (cytosol)
   Genes: pfac:PFJ30894_01624 or tnr:Thena_0183 or gva:HMPREF0424_1138

6. ATP:1,2-diacylglycerol 3-phosphotransferase, EC 2.7.1.107
   ATP + 1,2-Diacyl-sn-glycerol <=> ADP + H+ + 1,2-diacyl-sn-glycerol 3-phosphate  (cytosol)
   Genes: pfac:PFJ30894_00040

7. Diacylglycerol Acylhydrolase, EC 3.1.1.3, 3.1.1.79
   H2O + 1,2-Diacyl-sn-glycerol <=> Carboxylic acid + H+ + Glyceride  (cytosol)
   Genes: abl:A7H1H_1425

8. Monoacylglycerol Acylhydrolase, EC 3.1.1.23, 3.1.1.79
   Glyceride + H2O <=> Carboxylic acid + H+ + Glycerol  (cytosol)
   Genes: mrm:A7982_03251

Genes: pfac:PFJ30894_01624, tnr:Thena_0183, gva:HMPREF0424_1138, mhw:ACT01_07725, pfac:PFJ30894_00039, pfac:PFJ30894_00040, pfac:PFJ30894_02036, mrm:A7982_03251, abl:A7H1H_1425

Subsystem: Glycerolipid metabolism